One subsystem of AGORA2 Turicibacter sanguinis PC909, a genome-scale metabolic model of Turicibacter sanguinis PC909, version 2.01: 11 reactions and 10 genes.

- ATP + NAD+ -> ADP + H+ + NADP+ in the cytosol. NAD Kinase (EC 2.7.1.23), encoded by CUW_RS02955.
- dTTP + NAD+ -> dTDP + H+ + NADP+ in the cytosol. NAD kinase (dTTP) (EC 2.7.1.23), encoded by CUW_RS02955.
- phosphate + N-Ribosylnicotinamide <-> H+ + Nicotinamide + alpha-D-Ribose 1-phosphate in the cytosol. Purine-Nucleoside Phosphorylase (EC 2.4.2.-, 2.4.2.1), encoded by CUW_RS06805.
- H2O + Nicotinamide -> Nicotinate + Ammonium in the cytosol. nicotinamidase (EC 3.5.1.19), encoded by CUW_RS00720.
- H+ + Nicotinate + 5-Phospho-alpha-D-ribose 1-diphosphate -> Nicotinate D-ribonucleotide + Diphosphate in the cytosol. NAPRTase (EC 2.4.2.11), encoded by CUW_RS00715.
- ATP + H+ + Nicotinate D-ribonucleotide -> Deamino-NAD+ + Diphosphate in the cytosol. Nicotinate-Nucleotide Adenylyltransferase (EC 2.7.7.1, 2.7.7.18), encoded by CUW_RS00920.
- ATP + Deamino-NAD+ + Ammonium -> AMP + H+ + NAD+ + Diphosphate in the cytosol. NAD synthase (nh3) (EC 6.3.1.5, 6.3.5.1), encoded by CUW_RS00925.
- ATP + Deamino-NAD+ + L-glutamine + H2O -> AMP + L-glutamate + H+ + NAD+ + Diphosphate in the cytosol. NAD Synthase (Glutamine-Hydrolysing) (EC 6.3.5.1), encoded by CUW_RS00925.
- 5,6-Dimethylbenzimidazole + Nicotinate D-ribonucleotide -> N1-(5-Phospho-alpha-D-ribosyl)-5,6-dimethylbenzimidazole + H+ + Nicotinate in the cytosol. Nicotinate-nucleotide dimethylbenzimidazole phosphoribosyltransferase (EC 2.4.2.21), encoded by CUW_RS05170.
- H+ + Nicotinate + alpha-D-Ribose 1-phosphate <-> Nicotinate D-ribonucleoside + phosphate in the cytosol. nucleotide phosphatase (EC 2.4.2.1), encoded by CUW_RS06805.
- H2O + Nicotinate D-ribonucleotide -> Nicotinate D-ribonucleoside + phosphate in the cytosol. Nicotinate D-Ribonucleotide Phosphohydrolase (EC 3.1.3.-, 3.1.3.5), encoded by CUW_RS03800 or CUW_RS05615 or CUW_RS05625.

Genes: CUW_RS02955, CUW_RS00925, CUW_RS00715, CUW_RS00720, CUW_RS00920, CUW_RS05170, CUW_RS06805, CUW_RS03800, CUW_RS05615, CUW_RS05625

Subsystem: NAD metabolism